AGORA2 Escherichia coli O104 H4 str H112180282: Fatty acid oxidation
Organism: Escherichia coli O104 H4 str H112180282
21 reactions and 22 genes.

1. acetyl-CoA C-acyltransferase (butanoyl-CoA) (r), EC 2.3.1.16
   Acetyl-CoA + Butanoyl-CoA ⇌ 3-Oxohexanoyl-CoA + CoA  (cytosol)
   Genes: (WP_000531990.1 or I1C_RS0124160 or I1C_RS0115575 or WP_000438788.1) or (WP_000656051.1 or WP_001206184.1 or I1C_RS0118130 or I1C_RS0124160 or I1C_RS0115575)

2. acetyl-CoA C-acyltransferase (hexanoyl-CoA) (r), EC 2.3.1.16
   Acetyl-CoA + Hexanoyl-CoA (n-C6:0CoA) ⇌ 3-Oxooctanoyl-CoA + CoA  (cytosol)
   Genes: WP_000438788.1 or I1C_RS0115575 or I1C_RS0124160 or WP_000531990.1

3. acetyl-CoA C-acyltransferase (octanoyl-CoA) (r), EC 2.3.1.16
   Acetyl-CoA + Octanoyl-CoA (n-C8:0CoA) ⇌ 3-Oxodecanoyl-CoA + CoA  (cytosol)
   Genes: WP_000531990.1 or I1C_RS0115575 or I1C_RS0124160 or WP_000438788.1

4. acetyl-CoA C-acyltransferase (decanoyl-CoA) (r), EC 2.3.1.16
   Acetyl-CoA + Decanoyl-CoA (n-C10:0CoA) ⇌ 3-Oxododecanoyl-CoA + CoA  (cytosol)
   Genes: I1C_RS0115575 or I1C_RS0124160 or WP_000531990.1 or WP_000438788.1

5. acetyl-CoA C-acyltransferase (dodecanoyl-CoA) (r), EC 2.3.1.16
   Acetyl-CoA + Dodecanoyl-CoA (n-C12:0CoA) ⇌ 3-Oxotetradecanoyl-CoA + CoA  (cytosol)
   Genes: I1C_RS0115575 or I1C_RS0124160 or WP_000531990.1 or WP_000438788.1

6. acetyl-CoA C-acyltransferase (tetradecanoyl-CoA) (r), EC 2.3.1.16
   Acetyl-CoA + Tetradecanoyl-CoA (n-C14:0CoA) ⇌ 3-oxopalmitoyl-CoA(4-) + CoA  (cytosol)
   Genes: I1C_RS0124160 or I1C_RS0115575 or WP_000531990.1 or WP_000438788.1

7. O-Acylcarnitine acylhydrolase
   H2O + O-Acylcarnitine ⇌ R total + L-Carnitine + H+  (cytosol)
   Genes: I1C_RS0105370 or WP_000815435.1

8. crotonobetainyl-CoA: carnitine CoA transferase, EC 2.8.3.21
   L-Carnitine + crotonobetainyl-CoA ⇌ L-Carnitinyl-CoA + crotonobetaine  (cytosol)
   Genes: I1C_RS0101795

9. Butyrobetainyl-CoA conversion to crotonobetainyl-CoA
   gamma-butyrobetainyl-CoA + NAD+ ⇌ crotonobetainyl-CoA + H+ + NADH  (cytosol)

10. Acylcoa Hydrolase, Cis, Cis-11, 14-Eicosadienoyl Coenzyme A
   cis,cis-11,14-eicosadienoyl-CoA + H2O → CoA + Cis,Cis-11,14-Eicosadienoic Acid + H+  (cytosol)
   Genes: I1C_RS0103465 or I1C_RS0114685

11. (13Z,16Z)-Docosadi-13,16-enoyl-CoA hydrolase
   (13Z,16Z)-Docosadi-13,16-enoyl-CoA + H2O ⇌ CoA + 13,16-Docosadienoic acid + 2 H+  (cytosol)
   Genes: I1C_RS0103465 or I1C_RS0114685

12. fatty-acyl-ACP hydrolase, EC 3.1.2.21
   H2O + Octanoyl-ACP (n-C8:0ACP) → acyl carrier protein + H+ + octanoate (n-C8:0)  (cytosol)
   Genes: I1C_RS0114685 or I1C_RS0103465

13. Acetyl Coenzyme A Acp Transacylase, EC 2.3.1.38
   acyl carrier protein + Acetyl-CoA ⇌ Acetyl-ACP + CoA  (cytosol)
   Genes: I1C_RS0108250 and I1C_RS0108270

14. fatty-acyl-ACP hydrolase
   Decanoyl-ACP (n-C10:0ACP) + H2O ⇌ acyl carrier protein + caprate + H+  (cytosol)
   Genes: I1C_RS0103465 or I1C_RS0114685

15. Malonyl Coenzyme A-Acp Transacylase, EC 2.3.1.85
   acyl carrier protein + Malonyl-CoA ⇌ CoA + Malonyl-[acyl-carrier protein]  (cytosol)
   Genes: I1C_RS0108255 or WP_000191371.1

16. (3S)-3-Hydroxyacyl-CoA:NAD+ oxidoreductase
   (S)-3-Hydroxyacyl-CoA + NAD+ ⇌ 3-Oxoacyl-CoA + H+ + NADH  (cytosol)
   Genes: I1C_RS0115570 or I1C_RS0124165

17. Palmitoyl Coenzyme A Hydrolase, EC 3.1.2.2
   clupanodonyl CoA + H2O → clupanodonic acid + CoA + H+  (cytosol)
   Genes: I1C_RS0103465 or I1C_RS0114685

18. Palmitoyl Coenzyme A Hydrolase, EC 3.1.2.2
   11Z,14Z,17Z-Eicosatrienoyl Coenzyme A + H2O → 11,14,17-Eicosatrienoic acid + CoA + H+  (cytosol)
   Genes: I1C_RS0103465 or I1C_RS0114685

19. Palmitoyl Coenzyme A Hydrolase, EC 3.1.2.2
   adrenyl coenzyme A + H2O → adrenic acid + CoA + H+  (cytosol)
   Genes: I1C_RS0114685 or I1C_RS0103465

20. Palmitoyl-CoA:retinol O-acyltransferase
   O2 + Palmitoyl-CoA (n-C16:0CoA) + All-trans-Retinol → Retinyl Palmitate + CoA + H2O  (cytosol)
   Genes: I1C_RS0115350 or WP_000086722.1

21. (5-Glutamyl)-Peptide:Amino-Acid 5-Glutamyltransferase Arachidonic Acid Metabolism, EC 3.4.19.14
   H2O + leukotriene C4(2-) ⇌ L-glutamate + Leukotriene D4  (cytosol)
   Genes: WP_000513775.1 or WP_000568407.1